One subsystem of 908937.28 (emmamglass/ProbioticsAndWomensHealth), a genome-scale metabolic model of Prevotella dentalis DSM 3688: 12 reactions and 24 genes.
The model file names no subsystems; reactions are grouped by the subsystem or pathway that their identifiers have in BiGG, VMH, KEGG or MetaCyc, so a group may be only a fragment of its pathway.
The model names genes by KEGG entries, such as pdt:Prede_0391. These are probably homologs, not this organism's own genes.

1. 1,4-alpha-D-Glucan:orthophosphate alpha-D-glucosyltransferase, EC 2.4.1.1
   Glucose-1-phosphate + Amylose <=> Starch + Phosphate  (cytosol)
   Genes: pdt:Prede_0391 or pru:PRU_1371 or osp:Odosp_0296 or pdt:Prede_1113 or pdt:Prede_1111

2. D-Glucoside glucohydrolase, EC 3.2.1.21
   D-Glucoside + H2O <=> ROH + D-Glucose  (cytosol)
   Genes: pdt:Prede_2178 or pru:PRU_2312 or pdt:Prede_1835 or now:GBF35_11770 or noa:BKM31_32915 or pdt:Prede_1842 or mfol:DXT68_14260 or lpk:LACPI_0678

3. Cellobiose Glucohydrolase, EC 3.2.1.21
   CELB + H2O <=> 2 beta-D-Glucose  (cytosol)
   Genes: pdt:Prede_2178 or pru:PRU_2312 or pdt:Prede_1835 or now:GBF35_11770 or noa:BKM31_32915 or pdt:Prede_1842 or mfol:DXT68_14260 or lpk:LACPI_0678

4. Cellobiose:Phosphate Alpha-D-Glucosyltransferase, EC 2.4.1.20
   Glucose-1-phosphate + beta-D-Glucose => beta-Cellobiose + Phosphate  (cytosol)
   Genes: pdt:Prede_2172

5. Beta-Fructofuranosidase, EC 3.2.1.26
   6-Phosphosucrose + H2O <=> D-glucose-6-phosphate + D-Fructose  (cytosol)
   Genes: kpj:N559_3834

6. R06088, EC 3.2.1.20, 3.2.1.26, 3.2.1.48
   H2O + Sucrose <=> ALPHA-D-GLUCOSE + FRUCTOSE  (cytosol)
   Genes: kpj:N559_3834 or hyj:FHG12_11455 or gsr:GS3922_12440

7. maltose glucohydrolase, EC 3.2.1.20
   Maltose + H2O <=> 2 ALPHA-D-GLUCOSE  (cytosol)
   Genes: hyj:FHG12_11455 or gsr:GS3922_12440

8. Hexokinase, EC 2.7.1.1, 2.7.1.4
   FRUCTOSE + ATP <=> ADP + H+ + 6-O-phosphonato-beta-D-fructofuranose  (cytosol)
   Genes: pdt:Prede_1504 or pdt:Prede_0044

9. beta-D-Glucose 1-phosphate 1,6-phosphomutase, EC 5.4.2.6
   beta-D-Glucose 1-phosphate <=> beta-D-Glucose 6-phosphate  (cytosol)
   Genes: pdt:Prede_1514 or pdt:Prede_0647

10. UDP glucuronic epimerase, EC 5.1.3.6
   UDPglucuronate <=> UDPgalacturonate  (cytosol)
   Genes: deo:CAY53_10930

11. Udp-Glucuronate Decarboxylase, EC 4.1.1.35
   H+ + UDPglucuronate => UDP-xylose + CO2  (cytosol)
   Genes: pdo:PSDT_0215

12. Adenosine Diphosphate Glucose Pyrophosphorylase, EC 2.7.7.27
   ATP + Glucose-1-phosphate => ADPglucose + PPi  (cytosol)
   Genes: spon:HME9304_00711

Genes: pdt:Prede_0391, pru:PRU_1371, osp:Odosp_0296, pdt:Prede_1113, pdt:Prede_1111, pdt:Prede_1504, pdt:Prede_0044, pdt:Prede_2178, pru:PRU_2312, pdt:Prede_1835, now:GBF35_11770, noa:BKM31_32915, pdt:Prede_1842, mfol:DXT68_14260, lpk:LACPI_0678, kpj:N559_3834, hyj:FHG12_11455, gsr:GS3922_12440, pdt:Prede_2172, pdt:Prede_1514, pdt:Prede_0647, deo:CAY53_10930, pdo:PSDT_0215, spon:HME9304_00711

Subsystem: Starch and sucrose metabolism